One subsystem of Path2Models BMID000000140377, a genome-scale metabolic model of Sulfurospirillum deleyianum (strain ATCC 51133 / DSM 6946 / 5175): 21 reactions and 26 genes.
The model assigns no subsystems; reactions are grouped by the KEGG pathway of their KEGG reaction, so a group may be only a fragment of its pathway. Arrows are two-way because the pipeline did not curate directions.

reaction | equation | compartment | EC | gene rule | PMID
protoheme ferro-lyase (protoporphyrin-forming) | 2 H(+) + heme b <=> Fe(2+) + Protoporphyrin | intracellular | 4.99.1.1 | Sdel_0672 or Sdel_1670 or MetaCyc_GHVA_1701_MONOMER | -
protoporphyrinogen-IX:oxygen oxidoreductase | 3 hydrogen peroxide + Protoporphyrin <=> protoporphyrinogen(2-) + 3 dioxygen | intracellular | 1.3.3.4 | - | -
Coproporphyrinogen:oxygen oxidoreductase(decarboxylating) | 2 H(+) + dioxygen + coproporphyrinogen III(4-) <=> 2 CO(2) + 2 H2O + protoporphyrinogen(2-) | intracellular | 1.3.3.3 | Sdel_0384 or Sdel_1379 | -
coproporphyrinogen-III:S-adenosyl-L-methionine oxidoreductase(decarboxylating) | 2 CO(2) + 2 5'-deoxyadenosine + protoporphyrinogen(2-) + 2 L-methionine zwitterion <=> 2 S-adenosyl-L-methionine + coproporphyrinogen III(4-) | intracellular | 1.3.99.22 | Sdel_0384 or Sdel_1379 or MetaCyc_GHVA_282_MONOMER or MetaCyc_GHVA_398_MONOMER or MetaCyc_GHVA_1410_MONOMER | -
S-adenosyl-L-methionine:magnesium-protoporphyrin-IX O-methyltransferase | S-adenosyl-L-homocysteine + magnesium-protoporphyrin IX 13-monomethyl ester <=> S-adenosyl-L-methionine + Mg-protoporphyrin | intracellular | 2.1.1.11 | - | -
Magnesium-protoporphyrin IX chelatase | H2O + ATP + Mg(2+) + Protoporphyrin <=> 3 H(+) + ADP + phosphate + Mg-protoporphyrin | intracellular | 6.6.1.1 | MetaCyc_GHVA_2206_MONOMER | -
Uroporphyrinogen-III carboxy-lyase | 4 H(+) + uroporphyrinogen III(8-) <=> 4 CO(2) + coproporphyrinogen III(4-) | intracellular | 4.1.1.37 | Sdel_0317 or MetaCyc_GHVA_325_MONOMER | -
Uroporphyrinogen I carboxy-lyase | 4 H(+) + uroporphyrinogen I <=> 4 CO(2) + coproporphyrinogen I | intracellular | 4.1.1.37 | Sdel_0317 or MetaCyc_GHVA_325_MONOMER | -
magnesium-protoporphyrin-IX 13-monomethyl ester,NADPH:oxygen oxidoreductase (hydroxylating) | H2O + NADP(+) + 131-hydroxy-magnesium-protoporphyrin IX 13-monomethyl ester <=> H(+) + dioxygen + NADPH + magnesium-protoporphyrin IX 13-monomethyl ester | intracellular | 1.14.13.81 | - | -
magnesium-protoporphyrin-IX 13-monomethyl ester,NADPH:oxygen oxidoreductase (hydroxylating) | 2 H2O + NADP(+) + 131-oxo-magnesium-protoporphyrin IX 13-monomethyl ester <=> H(+) + dioxygen + NADPH + 131-hydroxy-magnesium-protoporphyrin IX 13-monomethyl ester | intracellular | 1.14.13.81 | - | -
magnesium-protoporphyrin-IX 13-monomethyl ester,NADPH:oxygen oxidoreductase (hydroxylating) | 2 H2O + NADP(+) + divinyl protochlorophyllide a <=> H(+) + dioxygen + NADPH + 131-oxo-magnesium-protoporphyrin IX 13-monomethyl ester | intracellular | 1.14.13.81 | - | -
Hydroxymethylbilane hydro-lyase(cyclizing) | H2O + uroporphyrinogen III(8-) <=> preuroporphyrinogen(8-) | intracellular | 4.2.1.75 | Sdel_0596 | -
porphobilinogen:(4-[2-carboxyethyl]-3-[carboxymethyl]pyrrol-2-yl)methyltransferase (hydrolysing) | H2O + 4 porphobilinogen(1-) <=> 4 NH4(+) + preuroporphyrinogen(8-) | intracellular | 2.5.1.61, 4.2.1.24, 4.3.1.8 | Sdel_1322 | -
5-aminolevulinate hydro-lyase (adding 5-aminolevulinate and cyclizing; porphobilinogen-forming) | H(+) + 2 H2O + porphobilinogen(1-) <=> 2 5-aminolevulinate | intracellular | 4.2.1.24 | Sdel_0381 or MetaCyc_GHVA_395_MONOMER | -
(S)-4-Amino-5-oxopentanoate 4,5-aminomutase | 5-aminolevulinate <=> (S)-4-amino-5-oxopentanoic acid zwitterion | intracellular | 5.4.3.8 | Sdel_0847 or MetaCyc_GHVA_872_MONOMER | -
L-glutamate-semialdehyde: NADP+ oxidoreductase(L-glutamyl-tRNA(Glu)-forming) | H(+) + NADPH + L-glutamyl-tRNA(Glu) <=> (S)-4-amino-5-oxopentanoic acid zwitterion + NADP(+) + tRNA(Glu) | intracellular | 1.2.1.70 | Sdel_1326 or MetaCyc_GHVA_1357_MONOMER | -
Chlorophyllide-a:NADP+ 7,8-oxidoreductase | H(+) + NADPH + monovinyl protochlorophyllide a <=> NADP(+) + chlorophyllide a | intracellular | 1.3.1.33 | - | -
ATP-dependent ferredoxin:protochlorophyllide-a 7,8-oxidoreductase | reduced ferredoxin + 2 ATP + chlorophyllide a <=> oxidized ferredoxin + 2 ADP + 2 phosphate + monovinyl protochlorophyllide a | intracellular | 1.3.7.7 | - | -
chlorophyllide-a:NADP+ oxidoreductase | H(+) + NADPH + divinyl protochlorophyllide a <=> NADP(+) + monovinyl protochlorophyllide a | intracellular | 1.3.1.33, 1.3.1.75 | - | -
L-glutamate:tRNA(Glu) ligase (AMP-forming) | ATP + L-glutamate + tRNA(Glu) <=> diphosphate(3-) + AMP + L-glutamyl-tRNA(Glu) | intracellular | 6.1.1.17, 6.1.1.24 | Sdel_0680 or Sdel_2196 or MetaCyc_GHVA_2246_MONOMER | -
R05224 | 2 H2O + 2 ATP + 2 L-glutamine zwitterion + hydrogenobyrinate <=> 2 H(+) + 2 ADP + 2 L-glutamate + 2 phosphate + hydrogenobyrinate a,c-diamide | intracellular | 6.3.5.9 | MetaCyc_GHVA_201_MONOMER or MetaCyc_GHVA_202_MONOMER or MetaCyc_GHVA_301_MONOMER or MetaCyc_GHVA_529_MONOMER | -

Subsystem: Porphyrin and chlorophyll metabolism